AGORA2 Escherichia coli TW09109: Folate metabolism
Organism: Escherichia coli TW09109
24 reactions and 19 genes.

1. 4-amino-4-deoxychorismate synthase (ADCS), EC 2.6.1.85
   chorismate + L-glutamine => 4-amino-4-deoxychorismate + L-glutamate  (cytosol)
   Genes: 1005520.3.2730_22.peg or 1005520.3.4684_21.peg

2. 4-aminobenzoate synthase (ADCL), EC 4.1.3.38
   4-amino-4-deoxychorismate => 4-Aminobenzoate + H+ + Pyruvate  (cytosol)
   Genes: 1005520.3.1691.peg

3. dihydropteroate synthase (DHPS), EC 2.5.1.15
   2-Amino-4-hydroxy-6-hydroxymethyl-7,8-dihydropteridine + 4-Aminobenzoate => Dihydropteroate + H2O  (cytosol)
   Genes: ECTW09109_RS05460

4. dihydrofolate synthase (DHFS), EC 6.3.2.12
   ATP + Dihydropteroate + L-glutamate => ADP + 7,8-Dihydrofolate + H+ + phosphate  (cytosol)
   Genes: 1005520.3.3507_11_19.peg

5. dihydrofolate reductase (DHFOR2), EC 1.5.1.3
   7,8-Dihydrofolate + NADP+ <=> Folate + NADPH  (cytosol)
   Genes: ECTW09109_RS14340 or ECTW09109_RS24110

6. Dihydrofolate Reductase (DHFR), EC 1.5.1.3
   7,8-Dihydrofolate + H+ + NADPH <=> NADP+ + 5,6,7,8-Tetrahydrofolate  (cytosol)
   Genes: 1005520.3.265_12.peg

7. TetrahydrofolateL-glutamate gamma-ligase (ADP-forming) (FPGS_tm), EC 6.3.2.17
   ATP + L-glutamate + 5,6,7,8-Tetrahydrofolate => ADP + H+ + phosphate + Tetrahydrofolyl-[Glu](2)  (cytosol)
   Genes: 1005520.3.3507_11_19.peg

8. dihydropteroate synthase (FOLD3), EC 2.5.1.15
   2-Amino-4-hydroxy-6-hydroxymethyl-7,8-dihydropteridine diphosphate + 4-Aminobenzoate => Dihydropteroate + Diphosphate  (cytosol)
   Genes: 1005520.3.4491.peg

9. Folylpolyglutamate Synthetase (10Fthf) (FPGS7), EC 6.3.2.17
   10-Formyltetrahydrofolate + ATP + 4 L-glutamate => 10-formyltetrahydrofolate-[Glu](5) + ADP + 3 H2O + H+ + phosphate  (cytosol)
   Genes: ECTW09109_RS09980 and ECTW09109_RS09980

10. alkaline phosphatase (Dihydroneopterin) (AKP1), EC 3.1.3.1
   7,8-dihydroneopterin 3-triphosphate(4-) + 3 H2O => Dihydroneopterin + 2 H+ + 3 phosphate  (cytosol)
   Genes: ECTW09109_RS22405

11. dihydroneopterin aldolase (DHNPA), EC 4.1.2.25
   Dihydroneopterin => 2-Amino-4-hydroxy-6-hydroxymethyl-7,8-dihydropteridine + glycolaldehyde  (cytosol)
   Genes: 1005520.3.4366_7.peg

12. 2-amino-4-hydroxy-6-hydroxymethyldihydropteridine diphosphokinase (HPPK), EC 2.7.6.3
   2-Amino-4-hydroxy-6-hydroxymethyl-7,8-dihydropteridine + ATP => 2-Amino-4-hydroxy-6-hydroxymethyl-7,8-dihydropteridine diphosphate + AMP + H+  (cytosol)
   Genes: 1005520.3.360.peg

13. Meso-diaminopimelate D-dehydrogenase (DAPMDH), EC 1.4.1.16
   meso-2,6-Diaminoheptanedioate + H2O + NADP+ <=> H+ + L-2-Amino-6-oxopimelate + NADPH + Ammonium  (cytosol)
   Genes: 1005520.3.4116.peg

14. Dihydroneopterin triphosphate pyrophosphatase (DNTPPA), EC 3.6.1.-
   7,8-dihydroneopterin 3-triphosphate(4-) + H2O => Dihydroneopterin monophosphate + H+ + Diphosphate  (cytosol)

15. Dihydroneopterin monophosphate dephosphorylase (DNMPPA), EC 3.6.1.-
   Dihydroneopterin monophosphate + H2O => Dihydroneopterin + phosphate  (cytosol)

16. 5-Formethyltetrahydrofolate Cyclo-Ligase (FTHFCL), EC 6.3.3.2
   5-formyltetrahydrofolate(2-) + ATP => ADP + 5,10-Methenyltetrahydrofolate + phosphate  (cytosol)
   Genes: ECTW09109_RS06770

17. Methenyltetrahydrofolate Cyclohydrolase (MTHFC), EC 3.5.4.9
   H2O + 5,10-Methenyltetrahydrofolate <=> 10-Formyltetrahydrofolate + H+  (cytosol)
   Genes: ECTW09109_RS20860 and ECTW09109_RS20860

18. formyltetrahydrofolate deformylase (FTHFD), EC 3.5.1.10
   10-Formyltetrahydrofolate + H2O => Formate + H+ + 5,6,7,8-Tetrahydrofolate  (cytosol)
   Genes: ECTW09109_RS16735

19. Methylenetetrahydrofolate Dehydrogenase (NADP) (MTHFD), EC 1.5.1.5
   5,10-Methylenetetrahydrofolate + NADP+ <=> 5,10-Methenyltetrahydrofolate + NADPH  (cytosol)
   Genes: ECTW09109_RS20860 and ECTW09109_RS20860

20. methylenetetrahydrofolate reductase NADPH2 (METFR), EC 1.5.1.20
   5-Methyltetrahydrofolate + NADP+ <=> 2 H+ + 5,10-Methylenetetrahydrofolate + NADPH  (cytosol)
   Genes: ECTW09109_RS01690

21. GTP 7, 8-8, 9-Dihydrolase (r0120), EC 3.5.4.16
   GTP + H2O => Formamidopyrimidine nucleoside triphosphate  (cytosol)
   Genes: ECTW09109_RS10745

22. Formamidopyrimidine Nucleoside Triphosphate 7, 8-8, 9-Dihydrolase (r0775), EC 3.5.4.16
   Formamidopyrimidine nucleoside triphosphate + H2O => 2,5-Diaminopyrimidine nucleoside triphosphate + Formate + H+  (cytosol)
   Genes: ECTW09109_RS10745

23. GTP 7, 8-8, 9-Dihydrolase (r0777), EC 3.5.4.16
   2,5-Diaminopyrimidine nucleoside triphosphate => 2,5-Diamino-6-(5-triphosphoryl-3,4-trihydroxy-2-oxopentyl)- amino-4-oxopyrimidine  (cytosol)
   Genes: ECTW09109_RS10745

24. 2-Amino-4-Hydroxy-6- (Erythro-1, 2, 3-Trihydroxypropyl) Dihydropteridine Triphosphate 7, 8-8, 9-Dihydrolase (r0708), EC 3.5.4.16
   7,8-dihydroneopterin 3-triphosphate(4-) + H2O => 2,5-Diamino-6-(5-triphosphoryl-3,4-trihydroxy-2-oxopentyl)- amino-4-oxopyrimidine  (cytosol)
   Genes: ECTW09109_RS10745